AGORA2 Escherichia coli AI27: Folate metabolism
Organism: Escherichia coli AI27
29 reactions and 32 genes.

1. 4-amino-4-deoxychorismate synthase, EC 2.6.1.85
   chorismate + L-glutamine => 4-amino-4-deoxychorismate + L-glutamate  (cytosol)
   Genes: 1089445.3.2884_21.peg or 1089445.3.3618_22.peg
   MetaNetX MNXR30623

2. 4-aminobenzoate synthase, EC 4.1.3.38
   4-amino-4-deoxychorismate => 4-Aminobenzoate + H+ + Pyruvate  (cytosol)
   Genes: 1089445.3.1068.peg
   MetaNetX MNXR467

3. dihydropteroate synthase, EC 2.5.1.15
   2-Amino-4-hydroxy-6-hydroxymethyl-7,8-dihydropteridine + 4-Aminobenzoate => Dihydropteroate + H2O  (cytosol)
   Genes: (WP_000764731.1 or ECAI27_RS11625) or WP_000445253.1
   MetaNetX MNXR1587

4. dihydrofolate synthase, EC 6.3.2.12
   ATP + Dihydropteroate + L-glutamate => ADP + 7,8-Dihydrofolate + H+ + phosphate  (cytosol)
   Genes: 1089445.3.852_11_19.peg
   MetaNetX MNXR32670

5. dihydrofolate reductase, EC 1.5.1.3
   7,8-Dihydrofolate + NADP+ <=> Folate + NADPH  (cytosol)
   Genes: ECAI27_RS17790 or (ECAI27_RS05935 or ECAI27_RS0124800 or WP_000624375.1)
   MetaNetX MNXR2269

6. Dihydrofolate Reductase, EC 1.5.1.3
   7,8-Dihydrofolate + H+ + NADPH <=> NADP+ + 5,6,7,8-Tetrahydrofolate  (cytosol)
   Genes: 1089445.3.3377_12.peg or 1089445.3.4676_12.peg
   Rhea 15012; KEGG R00939; MetaNetX MNXR97401

7. 5-Formyltetrahydrofolate:L-glutamate N-formiminotransferase
   5-formyltetrahydrofolate(2-) + L-glutamate <=> H+ + N-Formyl-L-glutamate + 5,6,7,8-Tetrahydrofolate  (cytosol)
   Genes: WP_000004454.1 or ECAI27_RS06615

8. TetrahydrofolateL-glutamate gamma-ligase (ADP-forming), EC 6.3.2.17
   ATP + L-glutamate + 5,6,7,8-Tetrahydrofolate => ADP + H+ + phosphate + Tetrahydrofolyl-[Glu](2)  (cytosol)
   Genes: 1089445.3.852_11_19.peg
   MetaNetX MNXR82872

9. Glutamate formiminotransferase (EC 2.1.2.5) @ Glutamate formyltransferase
   5-Formiminotetrahydrofolate + L-glutamate <=> N-Formimidoyl-L-glutamate + H+ + 5,6,7,8-Tetrahydrofolate  (cytosol)
   Genes: WP_000004454.1 or ECAI27_RS06615
   MetaNetX MNXR32839

10. Glycine Cleavage System, EC 2.1.2.10
   Glycine + NAD+ + 5,6,7,8-Tetrahydrofolate => CO2 + 5,10-Methylenetetrahydrofolate + NADH + Ammonium  (cytosol)
   Genes: ECAI27_RS19580 or WP_001028614.1
   MetaNetX MNXR83036

11. methylenetetrahydrofolate reductase NADPH2, EC 1.5.1.20
   5-Methyltetrahydrofolate + NADP+ <=> 2 H+ + 5,10-Methylenetetrahydrofolate + NADPH  (cytosol)
   Genes: ECAI27_RS11785 or WP_000007523.1
   MetaNetX MNXR3645

12. Methylenetetrahydrofolate Dehydrogenase (NADP), EC 1.5.1.5
   5,10-Methylenetetrahydrofolate + NADP+ <=> 5,10-Methenyltetrahydrofolate + NADPH  (cytosol)
   Genes: ECAI27_RS15750 and ECAI27_RS15750
   Rhea 22815; KEGG R01220; MetaNetX MNXR101749

13. aminomethyltransferase
   5-formyltetrahydrofolate(2-) + H+ <=> H2O + 5,10-Methenyltetrahydrofolate  (cytosol)
   Genes: ECAI27_RS19580 or WP_001028614.1
   MetaNetX MNXR2272

14. Methenyltetrahydrofolate Cyclohydrolase, EC 3.5.4.9
   H2O + 5,10-Methenyltetrahydrofolate <=> 10-Formyltetrahydrofolate + H+  (cytosol)
   Genes: ECAI27_RS15750 and ECAI27_RS15750
   Rhea 23703; KEGG R01655; MetaNetX MNXR101748

15. Folylpolyglutamate Synthetase (10Fthf), EC 6.3.2.17
   10-Formyltetrahydrofolate + ATP + 4 L-glutamate => 10-formyltetrahydrofolate-[Glu](5) + ADP + 3 H2O + H+ + phosphate  (cytosol)
   Genes: ECAI27_RS17255 and ECAI27_RS17255
   MetaNetX MNXR81305

16. formyltetrahydrofolate deformylase, EC 3.5.1.10
   10-Formyltetrahydrofolate + H2O => Formate + H+ + 5,6,7,8-Tetrahydrofolate  (cytosol)
   Genes: WP_000550448.1 or ECAI27_RS09980
   MetaNetX MNXR2317

17. rxn03005
   N2-Formyl-N1-(5-phospho-D-ribosyl)glycinamide + 2 H+ + 5,6,7,8-Tetrahydrofolate <=> N1-(5-Phospho-D-ribosyl)glycinamide + H2O + 5,10-Methenyltetrahydrofolate  (cytosol)
   Genes: ECAI27_RS19580 or WP_001028614.1

18. dihydropteroate synthase, EC 2.5.1.15
   2-Amino-4-hydroxy-6-hydroxymethyl-7,8-dihydropteridine diphosphate + 4-Aminobenzoate => Dihydropteroate + Diphosphate  (cytosol)
   Genes: 1089445.3.2106.peg
   MetaNetX MNXR69004

19. alkaline phosphatase (Dihydroneopterin), EC 3.1.3.1
   7,8-dihydroneopterin 3-triphosphate(4-) + 3 H2O => Dihydroneopterin + 2 H+ + 3 phosphate  (cytosol)
   MetaNetX MNXR603

20. dihydroneopterin aldolase, EC 4.1.2.25
   Dihydroneopterin => 2-Amino-4-hydroxy-6-hydroxymethyl-7,8-dihydropteridine + glycolaldehyde  (cytosol)
   Genes: 1089445.3.2610_7.peg
   MetaNetX MNXR1567

21. 2-amino-4-hydroxy-6-hydroxymethyldihydropteridine diphosphokinase, EC 2.7.6.3
   2-Amino-4-hydroxy-6-hydroxymethyl-7,8-dihydropteridine + ATP => 2-Amino-4-hydroxy-6-hydroxymethyl-7,8-dihydropteridine diphosphate + AMP + H+  (cytosol)
   Genes: 1089445.3.3661.peg
   MetaNetX MNXR55638

22. Meso-diaminopimelate D-dehydrogenase, EC 1.4.1.16
   meso-2,6-Diaminoheptanedioate + H2O + NADP+ <=> H+ + L-2-Amino-6-oxopimelate + NADPH + Ammonium  (cytosol)
   Genes: 1089445.3.2334.peg
   MetaNetX MNXR93769

23. Dihydroneopterin triphosphate pyrophosphatase, EC 3.6.1.-
   7,8-dihydroneopterin 3-triphosphate(4-) + H2O => Dihydroneopterin monophosphate + H+ + Diphosphate  (cytosol)
   MetaNetX MNXR1717

24. Dihydroneopterin monophosphate dephosphorylase, EC 3.6.1.-
   Dihydroneopterin monophosphate + H2O => Dihydroneopterin + phosphate  (cytosol)
   MetaNetX MNXR1716

25. 5-Formethyltetrahydrofolate Cyclo-Ligase, EC 6.3.3.2
   5-formyltetrahydrofolate(2-) + ATP => ADP + 5,10-Methenyltetrahydrofolate + phosphate  (cytosol)
   Genes: WP_000192748.1 or ECAI27_RS04445
   Rhea 10491; KEGG R02301; MetaNetX MNXR99668

26. GTP 7, 8-8, 9-Dihydrolase, EC 3.5.4.16
   GTP + H2O => Formamidopyrimidine nucleoside triphosphate  (cytosol)
   Genes: ECAI27_RS18530 or (ECAI27_RS10890 or WP_001065679.1)
   MetaNetX MNXR2834

27. Formamidopyrimidine Nucleoside Triphosphate 7, 8-8, 9-Dihydrolase, EC 3.5.4.16
   Formamidopyrimidine nucleoside triphosphate + H2O => 2,5-Diaminopyrimidine nucleoside triphosphate + Formate + H+  (cytosol)
   Genes: ECAI27_RS18530 or (ECAI27_RS10890 or WP_001065679.1)
   MetaNetX MNXR85297

28. GTP 7, 8-8, 9-Dihydrolase, EC 3.5.4.16
   2,5-Diaminopyrimidine nucleoside triphosphate => 2,5-Diamino-6-(5-triphosphoryl-3,4-trihydroxy-2-oxopentyl)- amino-4-oxopyrimidine  (cytosol)
   Genes: ECAI27_RS18530 or (WP_001065679.1 or ECAI27_RS10890)
   MetaNetX MNXR74388

29. 2-Amino-4-Hydroxy-6- (Erythro-1, 2, 3-Trihydroxypropyl) Dihydropteridine Triphosphate 7, 8-8, 9-Dihydrolase, EC 3.5.4.16
   7,8-dihydroneopterin 3-triphosphate(4-) + H2O => 2,5-Diamino-6-(5-triphosphoryl-3,4-trihydroxy-2-oxopentyl)- amino-4-oxopyrimidine  (cytosol)
   Genes: ECAI27_RS18530 or (WP_001065679.1 or ECAI27_RS10890)
   MetaNetX MNXR74304